Cardiolipin Biosynthesis CL(18:4(6Z,9Z,12Z,15Z)/18:2(9Z,12Z)/22:6(4Z,7Z,10Z,13Z,16Z,19Z)/20:2(11Z,14Z)) (SMP0298108)

Organism: Mus musculus
Category: Metabolite Pathway / Metabolic

Summary:
Cardiolipin (CL) is an important component of the inner mitochondrial membrane where it constitutes about 20% of the total lipid composition. It is essential for the optimal function of numerous enzymes that are involved in mitochondrial energy metabolism (Wikipedia). Cardiolipin biosynthesis occurs mainly in the mitochondria, but there also exists an alternative synthesis route for CDP-diacylglycerol that takes place in the endoplasmic reticulum. This second route may supplement this pathway. All membrane-localized enzymes are coloured dark green in the image. First, dihydroxyacetone phosphate (or glycerone phosphate) from glycolysis is used by the cytosolic enzyme glycerol-3-phosphate dehydrogenase [NAD(+)] to synthesize sn-glycerol 3-phosphate. Second, the mitochondrial outer membrane enzyme glycerol-3-phosphate acyltransferase esterifies an acyl-group to the sn-1 position of sn-glycerol 3-phosphate to form 1-acyl-sn-glycerol 3-phosphate (lysophosphatidic acid or LPA). Third, the enzyme 1-acyl-sn-glycerol-3-phosphate acyltransferase converts LPA into phosphatidic acid (PA or 1,2-diacyl-sn-glycerol 3-phosphate) by esterifying an acyl-group to the sn-2 position of the glycerol backbone. PA is then transferred to the inner mitochondrial membrane to continue cardiolipin synthesis. Fourth, magnesium-dependent phosphatidate cytidylyltransferase catalyzes the conversion of PA into CDP-diacylglycerol. Fifth, CDP-diacylglycerol--glycerol-3-phosphate 3-phosphatidyltransferase synthesizes phosphatidylglycerophosphate (PGP). Sixth, phosphatidylglycerophosphatase and protein-tyrosine phosphatase dephosphorylates PGP to form phosphatidylglycerol (PG). Last, cardiolipin synthase catalyzes the synthesis of cardiolipin by transferring a phosphatidyl group from a second CDP-diacylglycerol to PG. It requires a divalent metal cation cofactor.

References:
PMID 3027100, PMID 3755721, PMID 3015943, PMID 1721057, PMID 16682971, PMID 16141072